human (SysBioChalmers/EnzymeConstrained_humanModels): Linoleate metabolism
Organism: Homo sapiens
34 reactions and 63 genes.

- linoleate + O2 → 9(S)-HPODE in the cytosol. HMR_2437, no gene assigned.
- 9(S)-HPODE + H+ + NADPH ⇌ 9-hydroxyoctadecadienoate + H2O + NADP+ in the cytosol. HMR_2438 (EC 1.14.99.1), encoded by (PTGS2) or (PTGS1).
- linoleate + O2 → 11-HpODE in the cytosol. HMR_2439 (EC 1.13.11.45), no gene assigned.
- linoleate + O2 → 13(S)-HPODE in the cytosol. Linoleate 13S-Lipoxygenase (EC 1.13.11.12, 1.13.11.33), encoded by (ALOX15) or (ALOX15B).
- 13(S)-HPODE + H+ + NADPH → 13(S)-HODE + H2O + NADP+ in the cytosol. HMR_2441 (EC 1.11.1.9), encoded by (GPX7) or (PRDX6) or (GPX8) or (GPX4) or (GPX2) or (GPX6) or (GPX3) or (GPX5) or (GPX1).
- 13(S)-HPODE + H2O ⇌ 4-hydroperoxy-2-nonenal + nonanoic acid in the cytosol. HMR_2442, no gene assigned.
- 4-hydroperoxy-2-nonenal ⇌ 4-oxo-2-nonenal + H2O in the cytosol. HMR_2453, no gene assigned.
- 1-hydroperoxy-8-carboxyoctyl-3,4-epoxynon-(2E)-enyl-ether ⇌ 4-oxo-2-nonenal + azelaic acid + 2 H+ in the cytosol. HMR_2451, no gene assigned.
- 1-hydroperoxy-8-carboxyoctyl-3,4-epoxynon-(2E)-enyl-ether ⇌ 3,4-epoxynonanal + azelaic acid in the cytosol. HMR_2452, no gene assigned.
- 3,4-epoxynonanal ⇌ 4-hydroxy-2-nonenal in the cytosol. HMR_2454, no gene assigned.
- 13(S)-HPODE + ferricytochrome C ⇌ 13-oxy-radical-octadecadienoate + ferrocytochrome C + H+ in the cytosol. HMR_2443, no gene assigned.
- 13-oxo-(9Z,11E)-tridecadienoate + pentyl radical ⇌ 13-oxy-radical-octadecadienoate in the cytosol. HMR_2444, no gene assigned.
- 12,13-epoxylinoleic acid-radical ⇌ 13-oxy-radical-octadecadienoate in the cytosol. HMR_2445, no gene assigned.
- 12,13-epoxy-9-alkoxy-(10E)-octadecenoate + ferricytochrome C + H+ ⇌ 12,13-epoxy-9-hydroperoxy-(10E)-octadecenoate + ferrocytochrome C in the cytosol. HMR_2447, no gene assigned.
- 12,13-epoxy-9-hydroperoxy-(10E)-octadecenoate + monodehydroascorbate ⇌ 12,13-epoxylinoleic acid-radical + ascorbate + O2 in the cytosol. HMR_2446, no gene assigned.
- 12,13-epoxy-9-alkoxy-(10E)-octadecenoate ⇌ octanoate radical + trans-4,5-epoxy-(2E)-decenal in the cytosol. HMR_2448, no gene assigned.
- 12,13-epoxy-9-alkoxy-(10E)-octadecenoate + H2O → 9,10-12,13-diepoxy-octadecanoate + hydroxide in the cytosol. HMR_2449, no gene assigned.
- 9,10-12,13-diepoxy-octadecanoate + O2 → 1-hydroperoxy-8-carboxyoctyl-3,4-epoxynon-(2E)-enyl-ether in the cytosol. HMR_2450, no gene assigned.
- H+ + linoleate + NADPH + O2 → 9(10)-EpOME + H2O + NADP+ in the cytosol. HMR_2455 (EC 1.14.14.1), encoded by (CYP3A4 [CYP3A]) or (CYP3A43) or (CYP2D6) or (CYP3A5) or (CYP2C18) or (CYP2E1) or (CYP2J2) or (CYP19A1) or (CYP1B1) or (CYP2C9) or (CYP2C8) or (CYP1A1) or (CYP1A2) or (CYP4B1) or (CYP2U1) or (CYP3A4) or (CYP3A7) or (CYP2C19) or (CYP2S1) or (CYP4F11) or (CYP4Z1) or (CYP4F12) or (CYP4X1) or (CYP4F8) or (CYP2B6) or (CYP2F1) or (CYP2A13) or (CYP2A7) or (CYP2A6).
- 9(10)-EpOME + H2O ⇌ 9,10-hydroxyoctadec-12(Z)-enoate in the cytosol. HMR_2459 (EC 3.3.2.9, 3.3.2.10), encoded by (EPHX2) or (EPHX1).
- 9,10-hydroxyoctadec-12(Z)-enoate + UDP-glucuronate ⇌ 9-hydroxy-10-O-D-glucuronoside-(12Z)-octadecenoate + UDP in the cytosol. HMR_2461 (EC 2.4.1.17), encoded by (UGT2B10) or (UGT2A3) or (UGT2B28) or (UGT3A1) or (UGT2B4) or (UGT1A6) or (UGT3A2) or (UGT2B7) or (UGT2A1) or (UGT2B15) or (UGT2B17) or (UGT2B11) or (UGT1A5) or (UGT1A9) or (UGT1A1) or (UGT1A8) or (UGT1A10) or (UGT1A3) or (UGT1A7) or (UGT1A4).
- 10-hydroxy-octadec-(12Z)-enoate-9-beta-D-glucuronide + UDP ⇌ 9,10-hydroxyoctadec-12(Z)-enoate + UDP-glucuronate in the cytosol. HMR_2463 (EC 2.4.1.17), encoded by (UGT2B10) or (UGT2A3) or (UGT2B28) or (UGT3A1) or (UGT2B4) or (UGT1A6) or (UGT3A2) or (UGT2B7) or (UGT2A1) or (UGT2B15) or (UGT2B17) or (UGT2B11) or (UGT1A5) or (UGT1A9) or (UGT1A1) or (UGT1A8) or (UGT1A10) or (UGT1A3) or (UGT1A7) or (UGT1A4).
- 12,13-hydroxyoctadec-9(z)-enoate + UDP-glucuronate ⇌ 12-hydroxy-13-O-D-glucuronoside-octadec-(9Z)-enoate + UDP in the cytosol. HMR_2467 (EC 2.4.1.17), encoded by (UGT2B10) or (UGT2A3) or (UGT2B28) or (UGT3A1) or (UGT2B4) or (UGT1A6) or (UGT3A2) or (UGT2B7) or (UGT2A1) or (UGT2B15) or (UGT2B17) or (UGT2B11) or (UGT1A5) or (UGT1A9) or (UGT1A1) or (UGT1A8) or (UGT1A10) or (UGT1A3) or (UGT1A7) or (UGT1A4).
- 12,13-hydroxyoctadec-9(z)-enoate + UDP-glucuronate ⇌ 12-O-D-glucuronoside-13-hydroxyoctadec-(9Z)-enoate + UDP in the cytosol. HMR_2469 (EC 2.4.1.17), encoded by (UGT2B10) or (UGT2A3) or (UGT2B28) or (UGT3A1) or (UGT2B4) or (UGT1A6) or (UGT3A2) or (UGT2B7) or (UGT2A1) or (UGT2B15) or (UGT2B17) or (UGT2B11) or (UGT1A5) or (UGT1A9) or (UGT1A1) or (UGT1A8) or (UGT1A10) or (UGT1A3) or (UGT1A7) or (UGT1A4).
- H+ + linoleate + NADPH + O2 → 9(10)-EpOME + H2O + NADP+ in the endoplasmic reticulum. HMR_2456 (EC 1.14.14.1), encoded by (CYP3A4 [CYP3A]) or (CYP3A43) or (CYP2D6) or (CYP3A5) or (CYP2C18) or (CYP2E1) or (CYP2J2) or (CYP19A1) or (CYP1B1) or (CYP2C9) or (CYP2C8) or (CYP1A1) or (CYP1A2) or (CYP4B1) or (CYP2U1) or (CYP3A4) or (CYP3A7) or (CYP2C19) or (CYP2S1) or (CYP4F11) or (CYP4Z1) or (CYP4F12) or (CYP4X1) or (CYP4F8) or (CYP2B6) or (CYP2F1) or (CYP2A13) or (CYP2A7) or (CYP2A6).
- 9(10)-EpOME + H2O ⇌ 9,10-hydroxyoctadec-12(Z)-enoate in the endoplasmic reticulum. HMR_2460 (EC 3.3.2.9, 3.3.2.10), encoded by (EPHX2) or (EPHX1).
- 9,10-hydroxyoctadec-12(Z)-enoate + UDP-glucuronate → 9-hydroxy-10-O-D-glucuronoside-(12Z)-octadecenoate + UDP in the endoplasmic reticulum. HMR_2462 (EC 2.4.1.17), encoded by (UGT2B10) or (UGT2A3) or (UGT2B28) or (UGT3A1) or (UGT2B4) or (UGT1A6) or (UGT3A2) or (UGT2B7) or (UGT2A1) or (UGT2B15) or (UGT2B17) or (UGT2B11) or (UGT1A5) or (UGT1A9) or (UGT1A1) or (UGT1A8) or (UGT1A10) or (UGT1A3) or (UGT1A7) or (UGT1A4).
- 9,10-hydroxyoctadec-12(Z)-enoate + UDP-glucuronate → 10-hydroxy-octadec-(12Z)-enoate-9-beta-D-glucuronide + UDP in the endoplasmic reticulum. HMR_2464 (EC 2.4.1.17), encoded by (UGT2B10) or (UGT2A3) or (UGT2B28) or (UGT3A1) or (UGT2B4) or (UGT1A6) or (UGT3A2) or (UGT2B7) or (UGT2A1) or (UGT2B15) or (UGT2B17) or (UGT2B11) or (UGT1A5) or (UGT1A9) or (UGT1A1) or (UGT1A8) or (UGT1A10) or (UGT1A3) or (UGT1A7) or (UGT1A4).
- H+ + linoleate + NADPH + O2 → 12(13)-EpOME + H2O + NADP+ in the cytosol. Unspecific Monooxygenase (EC 1.14.14.1), encoded by (CYP3A4 [CYP3A]) or (CYP3A43) or (CYP2D6) or (CYP3A5) or (CYP2C18) or (CYP2E1) or (CYP2J2) or (CYP19A1) or (CYP1B1) or (CYP2C9) or (CYP2C8) or (CYP1A1) or (CYP1A2) or (CYP4B1) or (CYP2U1) or (CYP3A4) or (CYP3A7) or (CYP2C19) or (CYP2S1) or (CYP4F11) or (CYP4Z1) or (CYP4F12) or (CYP4X1) or (CYP4F8) or (CYP2B6) or (CYP2F1) or (CYP2A13) or (CYP2A7) or (CYP2A6).
- 12(13)-EpOME + H2O ⇌ 12,13-hydroxyoctadec-9(z)-enoate in the cytosol. HMR_2465 (EC 3.3.2.9, 3.3.2.10), encoded by (EPHX2) or (EPHX1).
- H+ + linoleate + NADPH + O2 → 12(13)-EpOME + H2O + NADP+ in the endoplasmic reticulum. HMR_2458 (EC 1.14.14.1), encoded by (CYP3A4 [CYP3A]) or (CYP3A43) or (CYP2D6) or (CYP3A5) or (CYP2C18) or (CYP2E1) or (CYP2J2) or (CYP19A1) or (CYP1B1) or (CYP2C9) or (CYP2C8) or (CYP1A1) or (CYP1A2) or (CYP4B1) or (CYP2U1) or (CYP3A4) or (CYP3A7) or (CYP2C19) or (CYP2S1) or (CYP4F11) or (CYP4Z1) or (CYP4F12) or (CYP4X1) or (CYP4F8) or (CYP2B6) or (CYP2F1) or (CYP2A13) or (CYP2A7) or (CYP2A6).
- 12(13)-EpOME + H2O ⇌ 12,13-hydroxyoctadec-9(z)-enoate in the endoplasmic reticulum. HMR_2466 (EC 3.3.2.9, 3.3.2.10), encoded by (EPHX2) or (EPHX1).
- 12,13-hydroxyoctadec-9(z)-enoate + UDP-glucuronate → 12-hydroxy-13-O-D-glucuronoside-octadec-(9Z)-enoate + UDP in the endoplasmic reticulum. HMR_2468 (EC 2.4.1.17), encoded by (UGT2B10) or (UGT2A3) or (UGT2B28) or (UGT3A1) or (UGT2B4) or (UGT1A6) or (UGT3A2) or (UGT2B7) or (UGT2A1) or (UGT2B15) or (UGT2B17) or (UGT2B11) or (UGT1A5) or (UGT1A9) or (UGT1A1) or (UGT1A8) or (UGT1A10) or (UGT1A3) or (UGT1A7) or (UGT1A4).
- 12,13-hydroxyoctadec-9(z)-enoate + UDP-glucuronate → 12-O-D-glucuronoside-13-hydroxyoctadec-(9Z)-enoate + UDP in the endoplasmic reticulum. HMR_2470 (EC 2.4.1.17), encoded by (UGT2B10) or (UGT2A3) or (UGT2B28) or (UGT3A1) or (UGT2B4) or (UGT1A6) or (UGT3A2) or (UGT2B7) or (UGT2A1) or (UGT2B15) or (UGT2B17) or (UGT2B11) or (UGT1A5) or (UGT1A9) or (UGT1A1) or (UGT1A8) or (UGT1A10) or (UGT1A3) or (UGT1A7) or (UGT1A4).